One subsystem of Micromonas_commoda_SEED_model (dengxiao01/model_contorl), a genome-scale metabolic model of Micromonas commoda: 21 reactions and 10 genes.
The model file names no subsystems; reactions are grouped by the subsystem or pathway that their identifiers have in BiGG, VMH, KEGG or MetaCyc, so a group may be only a fragment of its pathway.

- 2-Oxoglutarate + L-Alanine <=> Pyruvate + L-Glutamate in the mitochondria_0. L-Alanine:2-oxoglutarate aminotransferase (EC 2.6.1.2), encoded by 90107.
- L-Alanine + Glyoxalate <=> Pyruvate + Glycine in the mitochondria_0. L-Alanine:glyoxylate aminotransferase (EC 2.6.1.44), encoded by unknown gene.
- ATP + NH3 + L-Glutamate => ADP + Phosphate + L-Glutamine + H+ in the mitochondria_0. L-Glutamate:ammonia ligase (ADP-forming) (EC 6.3.1.2), encoded by 58286.
- 2-Oxoglutarate + L-Aspartate <=> L-Glutamate + Oxaloacetate in the mitochondria_0. L-Aspartate:2-oxoglutarate aminotransferase (EC 2.6.1.1), encoded by 59090 or 99771.
- 2 H2O + NAD + 1-Pyrroline-5-carboxylate <=> NADH + L-Glutamate + H+ in the mitochondria_0. 1 pyrroline 5 carboxylate dehydrogenase m0 (EC 1.5.1.12), encoded by unknown gene.
- 2-Oxoglutarate + L-Alanine <=> Pyruvate + L-Glutamate in the peroxisome_0. L-Alanine:2-oxoglutarate aminotransferase (EC 2.6.1.2), encoded by 90107.
- L-Alanine + Glyoxalate <=> Pyruvate + Glycine in the peroxisome_0. L-Alanine:glyoxylate aminotransferase (EC 2.6.1.44), encoded by unknown gene.
- 2-Oxoglutarate + L-Aspartate <=> L-Glutamate + Oxaloacetate in the peroxisome_0. L-Aspartate:2-oxoglutarate aminotransferase (EC 2.6.1.1), encoded by 59090 or 99771.
- L-Alanine + Glyoxalate <=> Pyruvate + Glycine in the stroma_0. L-Alanine:glyoxylate aminotransferase (EC 2.6.1.44), encoded by unknown gene.
- 2-Oxoglutarate + L-Alanine <=> Pyruvate + L-Glutamate in the stroma_0. L-Alanine:2-oxoglutarate aminotransferase (EC 2.6.1.2), encoded by 90107.
- NAD + 2 L-Glutamate <=> NADH + 2-Oxoglutarate + L-Glutamine + H+ in the stroma_0. L-glutamate:NAD+ oxidoreductase (transaminating) (EC 1.4.1.14), encoded by 105473.
- 2-Oxoglutarate + L-Aspartate <=> L-Glutamate + Oxaloacetate in the stroma_0. L-Aspartate:2-oxoglutarate aminotransferase (EC 2.6.1.1), encoded by 59090 or 99771.
- ATP + NH3 + L-Glutamate => ADP + Phosphate + L-Glutamine + H+ in the stroma_0. L-Glutamate:ammonia ligase (ADP-forming) (EC 6.3.1.2), encoded by 58286.
- ATP + L-Aspartate + Citrulline => PPi + AMP + 2 H+ + L-Argininosuccinate in the stroma_0. L-Citrulline:L-aspartate ligase (AMP-forming) (EC 6.3.4.5), encoded by 64373.
- L-Argininosuccinate <=> L-Arginine + Fumarate in the stroma_0. 2 Nomega L argininosuccinate arginine lyase fumarate forming d0 (EC 4.3.2.1), encoded by 79415.
- H2O + NADP + L-Glutamate <=> NADPH + NH3 + 2-Oxoglutarate + H+ in the cytosol_0. L-Glutamate:NADP+ oxidoreductase (deaminating) (EC 1.4.1.3, 1.4.1.4), encoded by unknown gene.
- 2-Oxoglutarate + L-Alanine <=> Pyruvate + L-Glutamate in the cytosol_0. L-Alanine:2-oxoglutarate aminotransferase (EC 2.6.1.2), encoded by 90107.
- ATP + NH3 + L-Glutamate => ADP + Phosphate + L-Glutamine + H+ in the cytosol_0. L-Glutamate:ammonia ligase (ADP-forming) (EC 6.3.1.2), encoded by 58286.
- H2O + L-Glutamine => NH3 + L-Glutamate in the cytosol_0. L-Glutamine amidohydrolase (EC 3.5.1.2, 3.5.1.38, 6.3.5.4), encoded by 57164 or 92688.
- 2-Oxoglutarate + L-Aspartate <=> L-Glutamate + Oxaloacetate in the cytosol_0. L-Aspartate:2-oxoglutarate aminotransferase (EC 2.6.1.1), encoded by 59090 or 99771.
- H2O + ATP + L-Aspartate + L-Glutamine => PPi + AMP + L-Glutamate + 2 H+ + L-Asparagine in the cytosol_0. L-aspartate:L-glutamine amido-ligase (AMP-forming) (EC 6.3.5.4), encoded by 100000.

Genes: 105473, 58286, 57164, 92688, 90107, 59090, 99771, 100000, 79415, 64373

Subsystem: Alanine, aspartate and glutamate metabolism